SRR9206021.asm1 (Gibbons-Lab/2021_microbiome_course_data): Oxidoreduction of electron transfer metabolites
Organism: an organism or community that the file does not name
3 reactions and 4 genes.
The model file names no subsystems; reactions are grouped by the subsystem or pathway that their identifiers have in BiGG, VMH, KEGG or MetaCyc, so a group may be only a fragment of its pathway.

- Oxidized ferredoxin + Hydrogen → Reduced ferredoxin + 2 H+ in the cytosol. FNRR3, encoded by k141_159_2 or k141_6_23.
- 4.5 H+ [cytosol] + NADH [cytosol] + Ubiquinone-8 [cytosol] → 3.5 H+ [extracellular space] + NAD+ [cytosol] + Ubiquinol-8 [cytosol]. NADH dehydrogenase (ubiquinone-8 & 3.5 protons) (EC 1.6.5.3), encoded by k141_159_1 and k141_159_2 and k141_159_3.
- H+ + NADPH + Succinyl-CoA ⇌ CoA + NADP+ + Succinic semialdehyde in the cytosol. Succinyl-coA reductase (NADPH) (EC 1.2.1.76), no gene assigned.